Pentose phosphate pathway in Bacteroides sp.
Subsystem of Bacteroides sp. 1_1_6 (cgj-tang/MAMBO_MCMC_run), a genome-scale metabolic model of Bacteroides sp.. It holds 15 reactions and 21 genes.
The model file names no subsystems; reactions are grouped by the subsystem or pathway that their identifiers have in BiGG, VMH, KEGG or MetaCyc, so a group may be only a fragment of its pathway.

reaction | equation | compartment | EC | gene rule | PMID
2-Deoxy-D-ribose-5-phosphate acetaldehyde-lyase | 2-deoxy-D-ribose 5-phosphate(2-) ⇌ acetaldehyde + Glyceraldehyde 3-phosphate | cytosol | 4.1.2.4 | 0000000.0.peg.1831 [g253] or 0000000.0.peg.1982 [g254] | -
2-dehydro-3-deoxy-D-gluconate-6-phosphate | 2-Dehydro-3-deoxy-D-gluconate 6-phosphate ⇌ Glyceraldehyde 3-phosphate + pyruvate | cytosol | 4.1.2.14 | 469586.3.peg.1063 [g265] | -
transaldolase | Glyceraldehyde 3-phosphate + Sedoheptulose 7-phosphate ⇌ D-Erythrose 4-phosphate + D-Fructose 6-phosphate | cytosol | 2.2.1.2 | 469586.3.peg.4111 [g683] | -
Sedoheptulose 1,7-bisphosphate D-glyceraldehyde-3-phosphate-lyase | Sedoheptulose 1,7-bisphosphate ⇌ Dihydroxyacetone phosphate + D-Erythrose 4-phosphate | cytosol | 4.1.2.13 | 0000000.0.peg.1504 [g284] or 0000000.0.peg.4113 [g285] or 0000000.0.peg.4148 [g283] | -
transketolase | D-Erythrose 4-phosphate + D-xylulose 5-phosphate(2-) ⇌ D-Fructose 6-phosphate + Glyceraldehyde 3-phosphate | cytosol | 2.2.1.1 | (469586.3.peg.5006 [g712] and 469586.3.peg.5007 [g713]) or 469586.3.peg.845 [g714] | -
transketolase | alpha-D-Ribose 5-phosphate + D-xylulose 5-phosphate(2-) ⇌ Glyceraldehyde 3-phosphate + Sedoheptulose 7-phosphate | cytosol | 2.2.1.1 | (469586.3.peg.5006 [g712] and 469586.3.peg.5007 [g713]) or 469586.3.peg.845 [g714] | -
ATPSedoheptulose 7-phosphate 1-phosphotransferase | ATP + Sedoheptulose 7-phosphate → ADP + H+ + Sedoheptulose 1,7-bisphosphate | cytosol | 2.7.1.11 | 0000000.0.peg.1499 [g578] or 0000000.0.peg.1736 [g579] or 0000000.0.peg.3298 [g580] | -
glucose 6-phosphate dehydrogenase | D-Glucose 6-phosphate + NADP+ ⇌ 6-phospho-D-glucono-1,5-lactone + H+ + NADPH | cytosol | 1.1.1.49 | 469586.3.peg.188 [g311] | -
beta-D-Glucose-6-phosphateNADP+ 1-oxoreductase | beta-D-glucose 6-phosphate + NADP+ ⇌ 6-phospho-D-glucono-1,5-lactone + H+ + NADPH | cytosol | 1.1.1.49 | 469586.3.peg.188 [g311] | -
6-phosphogluconolactonase | 6-phospho-D-glucono-1,5-lactone + H2O → 6-Phospho-D-gluconate + H+ | cytosol | 3.1.1.31 | 469586.3.peg.189 [g589] | -
phosphogluconate dehydrogenase | 6-Phospho-D-gluconate + NADP+ → CO2 + NADPH + D-ribulose 5-phosphate(2-) | cytosol | 1.1.1.44 | 469586.3.peg.186 [g370] | -
ribulose 5-phosphate 3-epimerase | D-ribulose 5-phosphate(2-) ⇌ D-xylulose 5-phosphate(2-) | cytosol | 5.1.3.1 | 0000000.0.peg.2479 [g656] | -
ribose-5-phosphate isomerase | alpha-D-Ribose 5-phosphate ⇌ D-ribulose 5-phosphate(2-) | cytosol | 5.3.1.6 | 469586.3.peg.3177 [g657] or 469586.3.peg.844 [g658] | -
alpha-D-Glucose 6-phosphate ketol-isomerase | D-Glucose 6-phosphate ⇌ beta-D-glucose 6-phosphate | cytosol | 5.3.1.9 | 0000000.0.peg.2889 [g316] | -
D-ribulokinase | ATP + D-ribulose → ADP + H+ + D-ribulose 5-phosphate(2-) | cytosol | 2.7.1.47 | 0000000.0.peg.1012 [g647] | -

Genes: 0000000.0.peg.1831, 0000000.0.peg.1982, 469586.3.peg.1063, 0000000.0.peg.1504, 0000000.0.peg.4113, 0000000.0.peg.4148, 469586.3.peg.188, 0000000.0.peg.2889, 469586.3.peg.186, 0000000.0.peg.1499, 0000000.0.peg.1736, 0000000.0.peg.3298, 469586.3.peg.189, 0000000.0.peg.1012, 0000000.0.peg.2479, 469586.3.peg.3177, 469586.3.peg.844, 469586.3.peg.4111, 469586.3.peg.5006, 469586.3.peg.5007, 469586.3.peg.845